Glycine, serine and threonine metabolism in Prevotellaceae bacterium UBA1633
Subsystem of 1952454.0 (lanl/friendlyNets), a genome-scale metabolic model of Prevotellaceae bacterium UBA1633. It holds 16 reactions and 13 genes.
The model file names no subsystems; reactions are grouped by the subsystem or pathway that their identifiers have in BiGG, VMH, KEGG or MetaCyc, so a group may be only a fragment of its pathway.

1. ATP:L-aspartate 4-phosphotransferase (rxn00337_c0), EC 2.7.2.4
   ATP + L-Aspartate <-> 4-Phospho-L-aspartate + ADP  (cytosol)
   Genes: MCI7777592.1 or MCI7776993.1

2. L-Aspartate-4-semialdehyde:NADP+ oxidoreductase (phosphorylating) (rxn01643_c0), EC 1.2.1.11
   NADPH + H+ + 4-Phospho-L-aspartate -> NADP + Phosphate + L-Aspartate4-semialdehyde  (cytosol)
   Genes: MCI7777039.1

3. L-Homoserine:NAD+ oxidoreductase (rxn01301_c0), EC 1.1.1.3
   L-Homoserine + NAD <-> NADH + H+ + L-Aspartate4-semialdehyde  (cytosol)
   Genes: MCI7777592.1

4. L-Homoserine:NADP+ oxidoreductase (rxn01302_c0), EC 1.1.1.3
   NADP + L-Homoserine <-> NADPH + H+ + L-Aspartate4-semialdehyde  (cytosol)
   Genes: MCI7777592.1

5. ATP:(R)-glycerate 3-phosphotransferase (rxn01102_c0), EC 2.7.1.31
   Glycerate + ATP -> 3-Phosphoglycerate + ADP + H+  (cytosol)
   Genes: MCI7777046.1

6. 3-Phospho-D-glycerate:NAD+ 2-oxidoreductase (rxn01101_c0), EC 1.1.1.95
   NAD + 3-Phosphoglycerate <-> 3-Phosphonooxypyruvate + NADH + H+  (cytosol)
   Genes: MCI7776709.1

7. 3-Phosphoserine:2-oxoglutarate aminotransferase (rxn02914_c0), EC 2.6.1.52
   phosphoserine + 2-Oxoglutarate <-> L-Glutamate + 3-Phosphonooxypyruvate  (cytosol)
   Genes: MCI7776710.1

8. 5,10-Methylenetetrahydrofolate:glycine hydroxymethyltransferase (rxn00692_c0), EC 2.1.2.1
   H2O + Glycine + 5-10-Methylenetetrahydrofolate <-> Tetrahydrofolate + L-Serine  (cytosol)
   Genes: MCI7777693.1

9. L-serine ammonia-lyase (rxn00165_c0), EC 4.2.1.13, 4.3.1.17, 4.3.1.19
   L-Serine -> Pyruvate + NH3  (cytosol)
   Genes: (MCI7777863.1 and MCI7777863.1) or MCI7776187.1

10. L-serine hydro-lyase [adding 1-C-(indol-3-yl)glycerol 3-phosphate; L-tryptophan and glyceraldehyde-3-phosphate-forming] (rxn01964_c0), EC 4.2.1.20
   L-Serine + Indoleglycerol phosphate -> H2O + L-Tryptophan + Glyceraldehyde3-phosphate  (cytosol)
   Genes: MCI7777662.1 and MCI7776999.1

11. L-serine hydro-lyase (adding homocysteine; L-cystathionine-forming) (rxn15167_c0), EC 4.2.1.22
   L-Serine + Homocysteine -> H2O + (2R)-2-azaniumyl-4-{[(2R)-2-azaniumyl-2-carboxylatoethyl]sulfanyl}butanoate  (cytosol)

12. O-phospho-L-homoserine phosphate-lyase (adding water;L-threonine-forming) (rxn01069_c0), EC 4.2.3.1, 4.2.99.2
   O-Phospho-L-homoserine + H2O -> Phosphate + L-Threonine  (cytosol)
   Genes: MCI7777590.1

13. L-threonine ammonia-lyase (2-oxobutanoate-forming) (rxn00737_c0), EC 4.3.1.19
   L-Threonine -> 2-Oxobutyrate + NH3  (cytosol)
   Genes: MCI7776187.1

14. choline dehydrogenase (rxn10770_c0), EC 1.1.1.1
   NAD + Choline <-> Betaine aldehyde + NADH + H+  (cytosol)
   Genes: MCI7776291.1

15. Succinyl-CoA:glycine C-succinyl-transferase(decarboxylating) (rxn00599_c0), EC 2.3.1.37
   Glycine + H+ + Succinyl-CoA -> CoA + CO2 + 5-Aminolevulinate  (cytosol)

16. L-threonine acetaldehyde-lyase (glycine-forming) (rxn00541_c0), EC 4.1.2.5
   Glycine + Acetaldehyde -> L-Threonine  (cytosol)

Genes: MCI7777863.1, MCI7776187.1, MCI7777592.1, MCI7776993.1, MCI7777046.1, MCI7777693.1, MCI7777039.1, MCI7777590.1, MCI7776709.1, MCI7776291.1, MCI7777662.1, MCI7776999.1, MCI7776710.1